One subsystem of AOryzifermentans (Anna-cell/mimeco), a genome-scale metabolic model of an organism or community that the file does not name: 3 reactions and 5 genes.

- 2-Oxoglutarate + L-Tryptophan ⇌ L-Glutamate + Indolepyruvate in the cytosol. L-Tryptophan:2-oxoglutarate aminotransferase (EC 2.6.1.1, 2.6.1.57, 2.6.1.27), encoded by WP_089179365.1 or WP_089179366.1.
- 2-Oxoglutarate + 5-Hydroxy-L-tryptophan ⇌ L-Glutamate + 5-Hydroxyindolepyruvate in the cytosol. 5-Hydroxy-L-tryptophan:2-oxoglutarate aminotransferase (EC 2.6.1.1, 2.6.1.57, 2.6.1.27), encoded by WP_089179365.1 or WP_089179366.1.
- H+ + Indolepyruvate → CO2 + Indoleacetaldehyde in the cytosol. 3-(indol-3-yl)pyruvate carboxy-lyase [(2-indol-3-yl)acetaldehyde-forming] (EC 4.1.1.74), encoded by WP_006115789.1 or WP_063353664.1 or WP_089178949.1.

Genes: WP_089179365.1, WP_089179366.1, WP_006115789.1, WP_063353664.1, WP_089178949.1

Subsystem: L-tryptophan degradation VIII (to tryptophol)